Path2Models BMID000000142800: Purine metabolism
Organism: Dehalobacter sp. CF
72 reactions and 43 genes.
The model assigns no subsystems; reactions are grouped by the KEGG pathway of their KEGG reaction, so a group may be only a fragment of its pathway. Arrows are two-way because the pipeline did not curate directions.

1. ATP:pyruvate 2-O-phosphotransferase, EC 2.7.1.40
   pyruvate + ATP <-> H(+) + ADP + phosphoenolpyruvate  (intracellular)
   Genes: DCF50_p653 or DCF50_p340

2. GTP:pyruvate 2-O-phosphotransferase, EC 2.7.1.40
   H(+) + pyruvate + GTP <-> H(+) + GDP(2-) + phosphoenolpyruvate  (intracellular)
   Genes: DCF50_p653 or DCF50_p340

3. 2'-Deoxyguanosine 5'-diphosphate:oxidized-thioredoxin 2'-oxidoreductase, EC 1.17.4.1
   thioredoxin + GDP(2-) <-> thioredoxin disulfide + H2O + dGDP  (intracellular)
   Genes: DCF50_p2735

4. ATP:dGMP phosphotransferase, EC 2.7.4.12, 2.7.4.8
   dGDP + ADP <-> ATP + dGMP(2-)  (intracellular)
   Genes: DCF50_p1450

5. 2'-Deoxyguanosine 5'-monophosphate phosphohydrolase, EC 3.1.3.2, 3.1.3.31, 3.1.3.5, 3.1.3.6, 3.6.1.11
   H2O + dGMP(2-) <-> 2'-deoxyguanosine + phosphate  (intracellular)
   Genes: DCF50_p860

6. Deoxyguanosine:orthophosphate ribosyltransferase, EC 2.4.2.1, 2.4.2.4
   guanine + 2-deoxy-alpha-D-ribose 1-phosphate(2-) <-> 2'-deoxyguanosine + phosphate  (intracellular)
   Genes: DCF50_p533

7. dGTP triphosphohydrolase, EC 3.1.5.1
   H2O + dGTP(3-) <-> H(+) + triphosphate(4-) + 2'-deoxyguanosine  (intracellular)
   Genes: DCF50_p2540

8. ATP:deoxyguanosine 5'-phosphotransferase, EC 2.7.1.113, 2.7.1.74
   H(+) + dGMP(2-) + ADP <-> ATP + 2'-deoxyguanosine  (intracellular)
   Genes: DCF50_p860

9. 2'-Deoxyguanosine 5'-triphosphate diphosphohydrolase, EC 3.5.4.25, 3.6.1.-, 3.6.1.19, 3.6.1.23, 3.6.1.55, 3.6.1.56
   H2O + dGTP(3-) <-> H(+) + diphosphate(3-) + dGMP(2-)  (intracellular)
   Genes: DCF50_p2647

10. 5-phosphoribosylamine:diphosphate phospho-alpha-D-ribosyltransferase (glutamate-amidating), EC 2.4.2.14
   H2O + L-glutamine zwitterion + 5-phosphoribosyl diphosphate <-> diphosphate(3-) + 5-phosphonato-D-ribosylaminium(1-) + L-glutamate  (intracellular)
   Genes: DCF50_p2198

11. Xanthosine-5'-phosphate:L-glutamine amido-ligase (AMP-forming), EC 6.3.4.1, 6.3.5.2
   H2O + 5'-xanthylate(2-) + ATP + L-glutamine zwitterion <-> 2 H(+) + diphosphate(3-) + GMP(3-) + AMP + L-glutamate  (intracellular)
   Genes: DCF50_p1606

12. 5'-Phosphoribosylformylglycinamide:L-glutamine amido-ligase (ADP-forming), EC 6.3.5.3
   H2O + ATP + L-glutamine zwitterion + N(2)-formyl-N(1)-(5-phospho-D-ribosyl)glycinamide(2-) <-> H(+) + 2-(Formamido)-N1-(5-prime-phosphoribosyl)acetamidine + ADP + L-glutamate + phosphate  (intracellular)
   Genes: DCF50_p2814

13. 2-(Formamido)-N1-(5-phosphoribosyl)acetamidine cyclo-ligase (ADP-forming), EC 6.3.3.1
   H(+) + ATP + 2-(Formamido)-N1-(5-prime-phosphoribosyl)acetamidine <-> H(+) + 5-amino-1-(5-phosphonato-D-ribosyl)imidazol-3-ium + ADP + phosphate  (intracellular)
   Genes: DCF50_p2197

14. Xanthosine-5'-phosphate:ammonia ligase (AMP-forming), EC 6.3.4.1, 6.3.5.2
   2 H(+) + diphosphate(3-) + GMP(3-) + AMP <-> NH4(+) + 5'-xanthylate(2-) + ATP  (intracellular)
   Genes: DCF50_p1606

15. Adenine aminohydrolase, EC 3.5.4.2
   H(+) + adenine + H2O <-> NH4(+) + hypoxanthine  (intracellular)
   Genes: DCF50_p709

16. Deoxyinosine:orthophosphate ribosyltransferase, EC 2.4.2.1, 2.4.2.4
   hypoxanthine + 2-deoxy-alpha-D-ribose 1-phosphate(2-) <-> phosphate + 2'-deoxyinosine  (intracellular)
   Genes: DCF50_p533

17. IMP:diphosphate phospho-D-ribosyltransferase, EC 2.4.2.8
   hypoxanthine + 5-phosphoribosyl diphosphate <-> diphosphate(3-) + IMP(2-)  (intracellular)
   Genes: DCF50_p1607

18. IMP:L-aspartate ligase (GDP-forming), EC 6.3.4.4
   H(+) + IMP(2-) + L-aspartate(1-) + GTP <-> 2 H(+) + GDP(2-) + N(6)-(1,2-dicarboxylatoethyl)-AMP(4-) + phosphate  (intracellular)
   Genes: DCF50_p2959

19. N6-(1,2-dicarboxyethyl)AMP AMP-lyase (fumarate-forming), EC 4.3.2.2
   AMP + fumarate(2-) <-> N(6)-(1,2-dicarboxylatoethyl)-AMP(4-)  (intracellular)
   Genes: DCF50_p2200

20. ATP:GMP phosphotransferase, EC 2.7.4.8
   H(+) + GMP(3-) + ATP <-> GDP(2-) + ADP  (intracellular)
   Genes: DCF50_p1450

21. polyribonucleotide:phosphate guanylyltransferase, EC 2.7.7.8
   A 3'-phosphopolynucleotide + phosphate <-> GDP(2-) + A 3'-phosphopolynucleotide  (intracellular)
   Genes: DCF50_p2076

22. polyribonucleotide:phosphate adenylyltransferase, EC 2.7.7.8
   A 3'-phosphopolynucleotide + phosphate <-> A 3'-phosphopolynucleotide + ADP  (intracellular)
   Genes: DCF50_p2076

23. ATP:polynucleotide adenylyltransferase, EC 2.7.7.19, 2.7.7.48, 2.7.7.6
   ATP + A 3'-phosphopolynucleotide <-> diphosphate(3-) + A 3'-phosphopolynucleotide  (intracellular)
   Genes: DCF50_p1449 or DCF50_p1872 or DCF50_p1905 or DCF50_p1906

24. GTP:RNA guanylyltransferase (DNA-directed), EC 2.7.7.48, 2.7.7.6
   A 3'-phosphopolynucleotide + GTP <-> diphosphate(3-) + A 3'-phosphopolynucleotide  (intracellular)
   Genes: DCF50_p1449 or DCF50_p1872 or DCF50_p1905 or DCF50_p1906

25. Deoxyadenosine 5'-triphosphate:DNA deoxynucleotidyltransferase (DNA-directed), EC 2.7.7.7
   diphosphate(3-) + DNA <-> dATP + DNA  (intracellular)
   Genes: DCF50_p2 or DCF50_p2090 or DCF50_p2583 or DCF50_p265 or DCF50_p272 or DCF50_p974 or DCF50_p988

26. 2'-Deoxyadenosine 5'-triphosphate:oxydized-thioredoxin 2'-oxidoreductase, EC 1.17.4.2
   thioredoxin + ATP <-> thioredoxin disulfide + H2O + dATP  (intracellular)
   Genes: DCF50_p1720

27. ATP:dADP phosphotransferase, EC 2.7.4.6
   ATP + dADP <-> dATP + ADP  (intracellular)
   Genes: DCF50_p340 or DCF50_p653

28. dATP:pyruvate 2-O-phosphotransferase, EC 2.7.1.40
   pyruvate + dATP <-> H(+) + dADP + phosphoenolpyruvate  (intracellular)
   Genes: DCF50_p653 or DCF50_p340

29. 2'-Deoxyadenosine 5'-diphosphate:oxidized-thioredoxin 2'-oxidoreductase, EC 1.17.4.1
   thioredoxin + ADP <-> thioredoxin disulfide + H2O + dADP  (intracellular)
   Genes: DCF50_p2735

30. ATP:dAMP phosphotransferase, EC 2.7.4.11, 2.7.4.3
   dADP + ADP <-> ATP + dAMP  (intracellular)
   Genes: DCF50_p1878

31. 2'-Deoxyadenosine 5'-monophosphate phosphohydrolase, EC 3.1.3.5
   H2O + dAMP <-> 2'-deoxyadenosine + phosphate  (intracellular)
   Genes: DCF50_p860

32. Deoxyadenosine:orthophosphate ribosyltransferase, EC 2.4.2.1, 2.4.2.4
   adenine + 2-deoxy-alpha-D-ribose 1-phosphate(2-) <-> 2'-deoxyadenosine + phosphate  (intracellular)
   Genes: DCF50_p533

33. ATP:deoxyadenosine 5'-phosphotransferase, EC 2.7.1.74, 2.7.1.76
   H(+) + dAMP + ADP <-> ATP + 2'-deoxyadenosine  (intracellular)
   Genes: DCF50_p860

34. 2'-Deoxyguanosine 5'-triphosphate:oxydized-thioredoxin 2'-oxidoreductase, EC 1.17.4.2
   thioredoxin + GTP <-> thioredoxin disulfide + H2O + dGTP(3-)  (intracellular)
   Genes: DCF50_p1720

35. ATP:dGDP phosphotransferase, EC 2.7.4.6
   H(+) + ATP + dGDP <-> dGTP(3-) + ADP  (intracellular)
   Genes: DCF50_p340 or DCF50_p653

36. Deoxyguanosine 5'-triphosphate:DNA deoxynucleotidyltransferase (DNA-directed), EC 2.7.7.7
   diphosphate(3-) + DNA <-> dGTP(3-) + DNA  (intracellular)
   Genes: DCF50_p2 or DCF50_p2090 or DCF50_p2583 or DCF50_p265 or DCF50_p272 or DCF50_p974 or DCF50_p988

37. dGTP:pyruvate 2-O-phosphotransferase, EC 2.7.1.40
   pyruvate + dGTP(3-) <-> H(+) + dGDP + phosphoenolpyruvate  (intracellular)
   Genes: DCF50_p653 or DCF50_p340

38. XMP:pyrophosphate phosphoribosyltransferase, EC 2.4.2.22, 2.4.2.8
   9H-xanthine + 5-phosphoribosyl diphosphate <-> diphosphate(3-) + 5'-xanthylate(2-)  (intracellular)
   Genes: DCF50_p1607

39. GMP:diphosphate 5-phospho-alpha-D-ribosyltransferase, EC 2.4.2.22, 2.4.2.7, 2.4.2.8
   guanine + 5-phosphoribosyl diphosphate <-> diphosphate(3-) + GMP(3-)  (intracellular)
   Genes: DCF50_p1607

40. Guanosine 5'-monophosphate phosphohydrolase, EC 3.1.3.1, 3.1.3.2, 3.1.3.25, 3.1.3.31, 3.1.3.5, 3.1.3.6, 3.6.1.11
   guanosine + phosphate <-> GMP(3-) + H2O  (intracellular)
   Genes: DCF50_p860

41. GTP diphosphohydrolase (diphosphate-forming), EC 3.5.4.25, 3.6.1.19, 3.6.1.55, 3.6.1.8, 3.6.1.9
   H2O + GTP <-> H(+) + diphosphate(3-) + GMP(3-)  (intracellular)
   Genes: DCF50_p2647

42. Inosine 5'-triphosphate pyrophosphohydrolase, EC 3.6.1.-, 3.6.1.19, 3.6.1.8
   H2O + ITP(3-) <-> H(+) + diphosphate(3-) + IMP(2-)  (intracellular)
   Genes: DCF50_p2647

43. Inosine 5'-monophosphate phosphohydrolase, EC 3.1.3.1, 3.1.3.31, 3.1.3.5
   inosine + phosphate <-> IMP(2-) + H2O  (intracellular)
   Genes: DCF50_p860

44. IMP:NAD+ oxidoreductase, EC 1.1.1.205
   H(+) + NADH(2-) + 5'-xanthylate(2-) <-> IMP(2-) + H2O + NAD(+)  (intracellular)
   Genes: DCF50_p718

45. IMP 1,2-hydrolase (decyclizing), EC 2.1.2.3, 3.5.4.10
   IMP(2-) + H2O <-> 5-formamido-1-(5-phospho-D-ribosyl)imidazole-4-carboxamide(2-)  (intracellular)
   Genes: DCF50_p2195

46. 10-Formyltetrahydrofolate:5'-phosphoribosyl-5-amino-4-imidazolecarboxamide formyltransferase, EC 2.1.2.3
   10-formyltetrahydrofolate(2-) + 5-amino-1-(5-phospho-D-ribosyl)imidazole-4-carboxamide(2-) <-> 5-formamido-1-(5-phospho-D-ribosyl)imidazole-4-carboxamide(2-) + (6S)-5,6,7,8-tetrahydrofolate  (intracellular)
   Genes: DCF50_p2195 or DCF50_p2196 or DCF50_p295

47. 5-formaminoimidazole-4-carboxamide-1-beta-D-ribofuranosyl 5'-monophosphate synthetase, EC 6.3.4.-
   ATP + 5-amino-1-(5-phospho-D-ribosyl)imidazole-4-carboxamide(2-) + formate <-> 5-formamido-1-(5-phospho-D-ribosyl)imidazole-4-carboxamide(2-) + ADP + phosphate  (intracellular)
   Genes: DCF50_p2195

48. 10-Formyltetrahydrofolate:5'-phosphoribosylglycinamide formyltransferase, EC 2.1.2.2
   H(+) + N(2)-formyl-N(1)-(5-phospho-D-ribosyl)glycinamide(2-) + (6S)-5,6,7,8-tetrahydrofolate <-> 10-formyltetrahydrofolate(2-) + N(1)-(5-phospho-D-ribosyl)glycinamide(1-)  (intracellular)
   Genes: DCF50_p2196 or DCF50_p2195 or DCF50_p295

49. 5-Phospho-D-ribosylamine:glycine ligase (ADP-forming), EC 6.3.4.13
   H(+) + N(1)-(5-phospho-D-ribosyl)glycinamide(1-) + ADP + phosphate <-> glycine + ATP + 5-phosphonato-D-ribosylaminium(1-)  (intracellular)
   Genes: DCF50_p2194

50. 5'-Inosinate phosphoribohydrolase, EC 3.2.2.12
   hypoxanthine + D-ribose 5-phosphate <-> IMP(2-) + H2O  (intracellular)
   Genes: DCF50_p1607

51. XTP pyrophosphohydrolase, EC 3.6.1.-, 3.6.1.19
   H(+) + diphosphate(3-) + 5'-xanthylate(2-) <-> XTP(3-) + H2O  (intracellular)
   Genes: DCF50_p2647

52. 2'-Deoxyinosine-5'-triphosphate pyrophosphohydrolase, EC 3.6.1.-, 3.6.1.19
   dITP + H2O <-> H(+) + diphosphate(3-) + dIMP  (intracellular)
   Genes: DCF50_p2647

53. Xanthosine 5'-phosphate phosphohydrolase, EC 3.1.3.5
   H2O + 5'-xanthylate(2-) <-> xanthosine + phosphate  (intracellular)
   Genes: DCF50_p860

54. Xanthosine:orthophosphate ribosyltransferase, EC 2.4.2.-, 2.4.2.1
   9H-xanthine + alpha-D-ribose 1-phosphate(2-) <-> xanthosine + phosphate  (intracellular)
   Genes: DCF50_p533

55. ATP:GDP phosphotransferase, EC 2.7.4.6, 2.7.4.8
   H(+) + GTP + ADP <-> ATP + GDP(2-)  (intracellular)
   Genes: DCF50_p340 or DCF50_p653

56. inosine:phosphate alpha-D-ribosyltransferase, EC 2.4.2.1, 2.4.2.15, 2.4.2.44
   hypoxanthine + alpha-D-ribose 1-phosphate(2-) <-> inosine + phosphate  (intracellular)
   Genes: DCF50_p533

57. ATP:D-ribose-5-phosphate diphosphotransferase, EC 2.7.6.1
   H(+) + AMP + 5-phosphoribosyl diphosphate <-> ATP + D-ribose 5-phosphate  (intracellular)
   Genes: DCF50_p322

58. D-Ribose 1,5-phosphomutase, EC 5.4.2.2, 5.4.2.7
   alpha-D-ribose 1-phosphate(2-) <-> D-ribose 5-phosphate  (intracellular)
   Genes: DCF50_p532 or DCF50_p1146 or DCF50_p2789

59. ADP-ribose ribophosphohydrolase, EC 3.6.1.-, 3.6.1.13, 3.6.1.21, 3.6.1.53
   H2O + ADP-D-ribose <-> 2 H(+) + AMP + D-ribose 5-phosphate  (intracellular)
   Genes: DCF50_p529

60. 1-(5'-Phosphoribosyl)-5-amino-4-(N-succinocarboxamide)-imidazole AMP-lyase, EC 4.3.2.2
   (2S)-2-[5-amino-1-(5-O-phosphonato-beta-D-ribosyl)imidazole-4-carboxamido]succinate <-> 5-amino-1-(5-phospho-D-ribosyl)imidazole-4-carboxamide(2-) + fumarate(2-)  (intracellular)
   Genes: DCF50_p2200

61. 1-(5-Phosphoribosyl)-5-amino-4-carboxyimidazole:L-aspartate ligase (ADP-forming), EC 6.3.2.6
   H(+) + (2S)-2-[5-amino-1-(5-O-phosphonato-beta-D-ribosyl)imidazole-4-carboxamido]succinate + ADP + phosphate <-> ATP + L-aspartate(1-) + 5-amino-1-(5-phosphonato-D-ribosyl)imidazole-4-carboxylate  (intracellular)
   Genes: DCF50_p2199

62. 5-carboxyamino-1-(5-phospho-D-ribosyl)imidazole carboxymutase, EC 5.4.99.18
   5-amino-1-(5-phosphonato-D-ribosyl)imidazole-4-carboxylate <-> 5-carboxylatoamino-1-(5-O-phosphonato-D-ribosyl)imidazole(3-)  (intracellular)
   Genes: DCF50_p2201

63. ATP:ADP phosphatransferase, EC 2.4.2.12, 2.7.4.6, 3.6.4.10
   ATP + ADP <-> ATP + ADP  (intracellular)
   Genes: DCF50_p340 or DCF50_p653

64. ATP:AMP phosphotransferase, EC 2.7.4.3
   AMP + ATP <-> 2 ADP  (intracellular)
   Genes: DCF50_p1878

65. ATP:IDP phosphotransferase, EC 2.7.4.6
   H(+) + ATP + IDP <-> ITP(3-) + ADP  (intracellular)
   Genes: DCF50_p340

66. ATP:GTP 3'-diphosphotransferase, EC 2.7.6.5
   H(+) + AMP + guanosine 3'-diphosphate 5'-triphosphate <-> ATP + GTP  (intracellular)
   Genes: DCF50_p899

67. ATP:dIDP phosphotransferase, EC 2.7.4.6
   dIDP + ATP <-> dITP + ADP  (intracellular)
   Genes: DCF50_p340

68. ATP:adenosine 5'-phosphotransferase, EC 2.7.1.20, 2.7.1.74
   H(+) + AMP + ADP <-> adenosine + ATP  (intracellular)
   Genes: DCF50_p860

69. Adenosine 5'-monophosphate phosphohydrolase, EC 3.1.3.1, 3.1.3.2, 3.1.3.31, 3.1.3.5, 3.1.3.6, 3.6.1.11, 3.6.1.5, 3.6.1.9
   adenosine + phosphate <-> AMP + H2O  (intracellular)
   Genes: DCF50_p860

70. Adenosine:phosphate alpha-D-ribosyltransferase, EC 2.4.2.1, 2.4.2.28
   adenosine + phosphate <-> adenine + alpha-D-ribose 1-phosphate(2-)  (intracellular)
   Genes: DCF50_p533

71. Adenosine ribohydrolase, EC 3.2.2.1, 3.2.2.7, 3.2.2.8
   H2O + adenosine <-> adenine + beta-D-ribose  (intracellular)
   Genes: DCF50_p533

72. guanosine:phosphate alpha-D-ribosyltransferase, EC 2.4.2.1, 2.4.2.15
   guanine + alpha-D-ribose 1-phosphate(2-) <-> guanosine + phosphate  (intracellular)
   Genes: DCF50_p533